One subsystem of AGORA2 Streptococcus agalactiae MRI Z1 204, a genome-scale metabolic model of Streptococcus agalactiae MRI Z1 204, version 2.01: 4 reactions and 1 gene.

- CMP-N-acetyl-beta-neuraminate(2-) + ganglioside GM1 ⇌ CMP + GD1b + proton in the cytosol. GD1b synthase, encoded by SAG0117_RS0106170.
- N-Acetyl-D-galactosaminyl-1,4-beta-N-acetylneuraminyl-2,3-alpha-D- galactosyl-1,4-beta-D-glucosylceramide + CMP-N-acetyl-beta-neuraminate(2-) ⇌ CMP + GD2 + proton in the cytosol. GD2 synthase, encoded by SAG0117_RS0106170.
- CMP-N-acetyl-beta-neuraminate(2-) + GT1a ⇌ CMP + GQ1 + proton in the cytosol. GQ1 synthase, encoded by SAG0117_RS0106170.
- CMP-N-acetyl-beta-neuraminate(2-) + N-acetylneuraminosyl-D-galactosyl-N-acetyl-D-galactosaminyl-(N-acetylneuraminosyl)-D-galactosyl-D-glucosylceramide dianion ⇌ CMP + GT1b + proton in the cytosol. GT1b synthase, encoded by SAG0117_RS0106170.

Subsystem: O-glycan degradation